ah1_transposed_filled_constrained (YahyaFarooqi/AntiGEM): Tyrosine, Tryptophan, and Phenylalanine Metabolism
Organism: Bacillus subtilis subsp. subtilis str. 168
12 reactions and 13 genes.
The model file names no subsystems; reactions are grouped by the subsystem or pathway that their identifiers have in BiGG, VMH, KEGG or MetaCyc, so a group may be only a fragment of its pathway.

reaction | equation | compartment | EC | gene rule | PMID
3-deoxy-D-arabino-heptulosonate 7-phosphate synthetase | D-Erythrose 4-phosphate + H2O + Phosphoenolpyruvate -> 2-Dehydro-3-deoxy-D-arabino-heptonate 7-phosphate + Phosphate | cytosol | 2.5.1.54 | aroX | -
3-dehydroquinate synthase | 2-Dehydro-3-deoxy-D-arabino-heptonate 7-phosphate -> 3-Dehydroquinate + Phosphate | cytosol | 4.2.3.4 | aroB | -
3-dehydroquinate dehydratase, irreversible | 3-Dehydroquinate <-> 3-Dehydroshikimate + H2O | cytosol | 4.2.1.10 | aroC | -
Shikimate dehydrogenase | 3-Dehydroshikimate + H+ + NADPH <-> NADP+ + Shikimate | cytosol | 1.1.1.25, 1.1.1.282 | aroE | -
Shikimate kinase | ATP + Shikimate -> ADP + H+ + Shikimate 5-phosphate | cytosol | 2.7.1.71 | aroK | -
3-phosphoshikimate 1-carboxyvinyltransferase | Phosphoenolpyruvate + Shikimate 5-phosphate <-> 5-O-(1-Carboxyvinyl)-3-phosphoshikimate + Phosphate | cytosol | 2.5.1.19 | aroA | -
Chorismate synthase | 5-O-(1-Carboxyvinyl)-3-phosphoshikimate -> Chorismate + Phosphate | cytosol | 4.2.3.5 | aroF | -
Chorismate mutase | Chorismate -> Prephenate | cytosol | 5.4.99.5 | aroH or thrR or aroX | -
Prephenate dehydrogenase | NAD+ + Prephenate -> 3-(4-Hydroxyphenyl)pyruvate + CO2 + NADH | cytosol | 1.3.1.12 | tyrA | -
Tyrosine transaminase | 2-Oxoglutarate + L-Tyrosine <-> 3-(4-Hydroxyphenyl)pyruvate + L-Glutamate | cytosol | 2.6.1.57, 2.6.1.5, 2.6.1.9, 2.6.1.1 | hisC or hisH | -
Phenylalanine transaminase | 2-Oxoglutarate + L-Phenylalanine <-> L-Glutamate + Phenylpyruvate | cytosol | 2.6.1.57, 2.6.1.5, 2.6.1.9, 2.6.1.1 | hisC or hisH | -
Prephenate dehydratase | H+ + Prephenate -> CO2 + H2O + Phenylpyruvate | cytosol | 4.2.1.91, 4.2.1.51 | pheA | -